One subsystem of NT5074 (franciscozorrilla/melanie_screen_GEMs), a genome-scale metabolic model of an organism or community that the file does not name: 89 reactions and 40 genes.
The model file names no subsystems; reactions are grouped by the subsystem or pathway that their identifiers have in BiGG, VMH, KEGG or MetaCyc, so a group may be only a fragment of its pathway.

reaction | equation | compartment | EC | gene rule | PMID
KDO(2)-lipid IV A transport via ABC system (periplasm to extracellular) | ATP [cytosol] + H2O [cytosol] + KDO(2)-lipid IV(A) [periplasm] -> ADP [cytosol] + H+ [cytosol] + Phosphate [cytosol] + KDO(2)-lipid IV(A) [extracellular space] | several | - | NZ_CP050956_1_868 or (NZ_CP050956_1_2012 and NZ_CP050956_1_2235 and NZ_CP050956_1_3273 and NZ_CP050956_1_868) | -
3-deoxy -D-manno-octulosonic -acid 8-phosphate synthase | D-Arabinose 5-phosphate + H2O + Phosphoenolpyruvate -> 3-Deoxy-D-manno-octulosonate 8-phosphate + Phosphate | cytosol | 2.5.1.55 | NZ_CP050956_1_2800 | -
3-deoxy-manno-octulosonate-8-phosphatase | H2O + 3-Deoxy-D-manno-octulosonate 8-phosphate -> 3-Deoxy-D-manno-2-octulosonate + Phosphate | cytosol | 3.1.3.45 | NZ_CP050956_1_2692 | -
3-deoxy-manno-octulosonate cytidylyltransferase | CTP + 3-Deoxy-D-manno-2-octulosonate -> CMP-3-deoxy-D-manno-octulosonate + Diphosphate | cytosol | 2.7.7.38 | NZ_CP050956_1_4197 | -
3-deoxy-D-manno-octulosonic acid transferase | CMP-3-deoxy-D-manno-octulosonate + 2,3,2'3'-Tetrakis(beta-hydroxymyristoyl)-D-glucosaminyl-1,6-beta-D-glucosamine 1,4'-bisphosphate -> CMP + H+ + KDO-lipid IV(A) | cytosol | 2.4.99.12 | NZ_CP050956_1_754 | -
3-deoxy-D-manno-octulosonic acid transferase | CMP-3-deoxy-D-manno-octulosonate + KDO-lipid IV(A) -> CMP + H+ + KDO(2)-lipid IV(A) | cytosol | 2.4.99.13 | NZ_CP050956_1_754 | -
Endotoxin Synthesis (lauroyl transferase) | Dodecanoyl-ACP (n-C12:0ACP) + KDO(2)-lipid IV(A) -> Acyl carrier protein + KDO(2)-lipid IV(A) with laurate | cytosol | 2.3.1.241 | - | -
UDP-N-acetylglucosamine acyltransferase | (R)-3-Hydroxytetradecanoyl-[acyl-carrier protein] + UDP-N-acetyl-D-glucosamine <-> Acyl carrier protein + UDP-3-O-(3-hydroxytetradecanoyl)-N-acetylglucosamine | cytosol | 2.3.1.129 | NZ_CP050956_1_124 or NZ_CP050956_1_1314 or NZ_CP050956_1_489 or (NZ_CP050956_1_1314 and NZ_CP050956_1_489) | -
UDP-2-N-acetylglucose-2,3-diamine acyltransferase | (R)-3-Hydroxytetradecanoyl-[acyl-carrier protein] + UDP-2-N-acetylglucose-2,3-diamine <-> Acyl carrier protein + H+ + UDP-3-N-(3-hydroxytetradecanoyl)-2-N-acetylglucosediamine | cytosol | - | NZ_CP050956_1_124 | -
UDP-3-N-2-N-acetylglucosediamine deacetylase | H2O + UDP-3-N-(3-hydroxytetradecanoyl)-2-N-acetylglucosediamine -> Acetate + UDP-3-N-(3-hydroxytetradecanoyl)-glucose-2,3-diamine | cytosol | - | - | -
UDP-3-N-(3-hydroxymyristoyl)glucosediamine 2-N-acyltransferase | (R)-3-Hydroxytetradecanoyl-[acyl-carrier protein] + UDP-3-N-(3-hydroxytetradecanoyl)-glucose-2,3-diamine -> Acyl carrier protein + H+ + UDP-2,3-bis(3-hydroxytetradecanoyl)glucosediamine | cytosol | - | NZ_CP050956_1_487 | -
Lipid A disaccaride synthase (glucosediaminyl) | 2,3-Bis(3-hydroxytetradecanoyl)-beta-D-glucosediamine 1-phosphate + UDP-2,3-bis(3-hydroxytetradecanoyl)glucosediamine -> H+ + UDP + Lipid A Disaccharide (glucosediaminyl) | cytosol | - | NZ_CP050956_1_1106 | -
Tetraacyldisaccharide 4'kinase (glucosediaminyl) | ATP + Lipid A Disaccharide (glucosediaminyl) -> ADP + H+ + 2,3,2'3'-Tetrakis(beta-hydroxymyristoyl)-D-glucosaminyl-1,6-beta-D-glucosediaminyl 1,4'-bisphosphate | cytosol | - | NZ_CP050956_1_2492 | -
3-deoxy-D-manno-octulosonic acid transferase (glucosediaminyl) | CMP-3-deoxy-D-manno-octulosonate + 2,3,2'3'-Tetrakis(beta-hydroxymyristoyl)-D-glucosaminyl-1,6-beta-D-glucosediaminyl 1,4'-bisphosphate -> CMP + H+ + KDO-lipid IV(A) (glucosediaminyl) | cytosol | - | NZ_CP050956_1_754 | -
3-deoxy-D-manno-octulosonic acid transferase (glucosediaminyl) | CMP-3-deoxy-D-manno-octulosonate + KDO-lipid IV(A) (glucosediaminyl) -> CMP + H+ + KDO(2)-lipid IV(A) (glucosediaminyl) | cytosol | - | NZ_CP050956_1_754 | -
Endotoxin Synthesis (lauroyl transferase) (glucosediaminyl) | Dodecanoyl-ACP (n-C12:0ACP) + KDO(2)-lipid IV(A) (glucosediaminyl) -> Acyl carrier protein + KDO(2)-lipid IV(A) with laurate (glucosediaminyl) | cytosol | - | - | -
Endotoxin Synthesis (myristoyl transferase) (glucosediaminyl) | Myristoyl-ACP (n-C14:0ACP) + KDO(2)-lipid IV(A) with laurate (glucosediaminyl) -> Acyl carrier protein + KDO(2)-lipid (A) (glucosediaminyl) | cytosol | - | - | -
Heptosyltransferase I (LPS core synthesis) (glucosediaminyl) | ADP-L-glycero-D-manno-heptose + KDO(2)-lipid (A) (glucosediaminyl) -> ADP + H+ + Heptosyl-kdo2-lipidA (glucosediaminyl) | cytosol | - | - | -
Heptosyltransferase II (LPS core synthesis) (glucosediaminyl) | ADP-L-glycero-D-manno-heptose + Heptosyl-kdo2-lipidA (glucosediaminyl) -> ADP + H+ + Heptosyl-heptosyl-kdo2-lipidA (glucosediaminyl) | cytosol | - | NZ_CP050956_1_1302 | -
Glucosyltransferase (LPS core synthesis) (glucosediamine) (glucosyl-(1->4Hep1)-heptosyl-(1->3)-heptosyl-(1->5)-kdo2-lipidA) | UDPglucose + Heptosyl-heptosyl-kdo2-lipidA (glucosediaminyl) -> H+ + UDP + Glucosyl-heptosyl-heptosyl-kdo2-lipidA (glucosediamine) | cytosol | - | - | -
Heptosyltransferase (LPS core synthesis) (glucosediamine) (heptosyl-(1->3Hep2)-glucosyl-(1->4Hep1)-heptosyl-(1->3)-heptosyl-(1->5)-kdo2-lipidA) | ADP-L-glycero-D-manno-heptose + Glucosyl-heptosyl-heptosyl-kdo2-lipidA (glucosediamine) -> ADP + H+ + Heptosyl-glucosyl-heptosyl-heptosyl-kdo2-lipidA (glucosediamine) | cytosol | - | - | -
Geobacter metallireucens modelified lipid A transport via ABC system (periplasm) | ATP [cytosol] + H2O [cytosol] + Heptosyl-glucosyl-heptosyl-heptosyl-kdo2-lipidA (glucosediamine) [cytosol] -> ADP [cytosol] + H+ [cytosol] + Phosphate [cytosol] + Heptosyl-glucosyl-heptosyl-heptosyl-kdo2-lipidA (glucosediamine) [periplasm] | several | - | NZ_CP050956_1_900 | -
4-amino-4-deoxy-L-arabinotransferase (LPS lipid A modification, periplasmic face of membrane)) | Undecaprenyl phosphate-4-amino-4-deoxy-L-arabinose + Heptosyl-glucosyl-heptosyl-heptosyl-kdo2-lipidA (glucosediamine) -> Undecaprenyl phosphate + 4-Amino-4-deoxy-L-arabinose modified core oligosaccharide lipid A (G. metallireducens, variant 2) | periplasm | - | NZ_CP050956_1_3379 | -
G. metallireducens core lipid A transport via ABC system (periplasm to extracellular) | ATP [cytosol] + H2O [cytosol] + 4-Amino-4-deoxy-L-arabinose modified core oligosaccharide lipid A (G. metallireducens, variant 2) [periplasm] -> ADP [cytosol] + H+ [cytosol] + Phosphate [cytosol] + 4-Amino-4-deoxy-L-arabinose modified core oligosaccharide lipid A (G. metallireducens, variant 2) [extracellular space] | several | - | NZ_CP050956_1_2012 and NZ_CP050956_1_2235 and NZ_CP050956_1_3273 and NZ_CP050956_1_868 | -
Undecaprenyl phosphate transport (cytoplasm to periplasm) | Undecaprenyl phosphate [periplasm] -> Undecaprenyl phosphate [cytosol] | several | - | - | -
Galactosyltransferase LPS O antigen biosynthesis | Undecaprenyl phosphate + UDPgalactose -> UMP + Undecaprenyl-diphosphate-galactose | cytosol | - | - | -
Rhamnosyl transferase LPS O antigen biosynthesis | DTDP-L-rhamnose + Undecaprenyl-diphosphate-galactose -> DTDP + H+ + Undecaprenyl-diphosphate-galactose-rhamnose | cytosol | - | - | -
Mannosyl transferase LPS O antigen biosynthesis | GDP-D-mannose + Undecaprenyl-diphosphate-galactose-rhamnose -> GDP + H+ + Undecaprenyl-diphosphate-galactose-rhamnose-mannose | cytosol | - | - | -
Abequosyl transferase LPS O antigen biosynthesis | Undecaprenyl-diphosphate-galactose-rhamnose-mannose + CDP-abequose -> CDP + H+ + Undecaprenyl diphosphate galactose-rhamnose-mannose-abequose | cytosol | - | - | -
Undecaprenyl phosphate-L-Ara4FN transferase | Undecaprenyl phosphate + Uridine 5''-diphospho-{beta}-4-deoxy-4-formamido-L-arabinose -> Undecaprenyl phosphate-4-amino-4-formyl-L-arabinose + UDP | cytosol | - | NZ_CP050956_1_2699 | -
Undecaprenyl phosphate-L-Ara4FN formylase | H2O + Undecaprenyl phosphate-4-amino-4-formyl-L-arabinose -> Formate + Undecaprenyl phosphate-4-amino-4-deoxy-L-arabinose | cytosol | - | - | -
Transport (cytoplasm to periplasm) | Undecaprenyl phosphate-4-amino-4-deoxy-L-arabinose [cytosol] -> Undecaprenyl phosphate-4-amino-4-deoxy-L-arabinose [periplasm] | several | - | - | -
4-amino-4-deoxy-L-arabinotransferase (LPS lipid A modification, periplasmic face of membrane)) | Undecaprenyl phosphate-4-amino-4-deoxy-L-arabinose + Heptosyl-glucosyl-heptosyl-heptosyl-kdo2-lipidA -> Undecaprenyl phosphate + 4-Amino-4-deoxy-L-arabinose modified core oligosaccharide lipid A (G. metallireducens, variant 1) | periplasm | - | NZ_CP050956_1_3379 | -
G. metallireducens core lipid A transport via ABC system (periplasm to extracellular) | ATP [cytosol] + H2O [cytosol] + 4-Amino-4-deoxy-L-arabinose modified core oligosaccharide lipid A (G. metallireducens, variant 1) [periplasm] -> ADP [cytosol] + H+ [cytosol] + Phosphate [cytosol] + 4-Amino-4-deoxy-L-arabinose modified core oligosaccharide lipid A (G. metallireducens, variant 1) [extracellular space] | several | - | NZ_CP050956_1_2012 and NZ_CP050956_1_2235 and NZ_CP050956_1_3273 and NZ_CP050956_1_868 | -
UDP-N-2,N-3-di-(3-hydroxyacyl)glucosediamine pyrophosphatase | H2O + UDP-2,3-bis(3-hydroxytetradecanoyl)glucosediamine -> 2 H+ + UMP + 2,3-Bis(3-hydroxytetradecanoyl)-beta-D-glucosediamine 1-phosphate | cytosol | - | NZ_CP050956_1_1063 | -
UDP-3-O-acetylglucosamine deacetylase | H2O + UDP-3-O-(3-hydroxytetradecanoyl)-N-acetylglucosamine -> Acetate + UDP-3-O-(3-hydroxytetradecanoyl)-D-glucosamine | cytosol | 3.5.1.108 | NZ_CP050956_1_488 | -
UDP-3-O-(3-hydroxymyristoyl)glucosamine acyltransferase | (R)-3-Hydroxytetradecanoyl-[acyl-carrier protein] + UDP-3-O-(3-hydroxytetradecanoyl)-D-glucosamine -> Acyl carrier protein + H+ + UDP-2,3-bis(3-hydroxytetradecanoyl)glucosamine | cytosol | 2.3.1.191 | NZ_CP050956_1_487 | -
Lipid A disaccaride synthase | 2,3-Bis(3-hydroxytetradecanoyl)-beta-D-glucosaminyl 1-phosphate + UDP-2,3-bis(3-hydroxytetradecanoyl)glucosamine -> H+ + Lipid A Disaccharide + UDP | cytosol | 2.4.1.182 | NZ_CP050956_1_1106 | -
Tetraacyldisaccharide 4'kinase | ATP + Lipid A Disaccharide -> ADP + H+ + 2,3,2'3'-Tetrakis(beta-hydroxymyristoyl)-D-glucosaminyl-1,6-beta-D-glucosamine 1,4'-bisphosphate | cytosol | 2.7.1.130 | NZ_CP050956_1_2492 | -
UDP-sugar hydrolase | H2O + UDP-2,3-bis(3-hydroxytetradecanoyl)glucosamine -> 2 H+ + 2,3-Bis(3-hydroxytetradecanoyl)-beta-D-glucosaminyl 1-phosphate + UMP | cytosol | 3.6.1.54 | NZ_CP050956_1_1063 | -
Endotoxin Synthesis (myristoyl transferase) | KDO(2)-lipid IV(A) with laurate + Myristoyl-ACP (n-C14:0ACP) -> Acyl carrier protein + KDO(2)-lipid (A) | cytosol | 2.3.1.243 | - | -
Heptosyltransferase I (LPS core synthesis) | ADP-L-glycero-D-manno-heptose + KDO(2)-lipid (A) -> ADP + H+ + Heptosyl-kdo2-lipidA | cytosol | 2.4 | - | -
Heptosyltransferase II (LPS core synthesis) | ADP-L-glycero-D-manno-heptose + Heptosyl-kdo2-lipidA -> ADP + H+ + Heptosyl-heptosyl-kdo2-lipidA | cytosol | 2 | NZ_CP050956_1_1302 | -
Glucosyltransferase (LPS core synthesis) (glucosyl-(1->4Hep1)-heptosyl-(1->3)-heptosyl-(1->5)-kdo2-lipidA) | Heptosyl-heptosyl-kdo2-lipidA + UDPglucose -> H+ + UDP + Glucosyl-heptosyl-heptosyl-kdo2-lipidA | cytosol | - | - | -
Heptosyltransferase (LPS core synthesis) (heptosyl-(1->3Hep2)-glucosyl-(1->4Hep1)-heptosyl-(1->3)-heptosyl-(1->5)-kdo2-lipidA) | ADP-L-glycero-D-manno-heptose + Glucosyl-heptosyl-heptosyl-kdo2-lipidA -> ADP + H+ + Heptosyl-glucosyl-heptosyl-heptosyl-kdo2-lipidA | cytosol | - | - | -
Geobacter metallireucens modelified lipid A transport via ABC system (periplasm) | ATP [cytosol] + H2O [cytosol] + Heptosyl-glucosyl-heptosyl-heptosyl-kdo2-lipidA [cytosol] -> ADP [cytosol] + H+ [cytosol] + Phosphate [cytosol] + Heptosyl-glucosyl-heptosyl-heptosyl-kdo2-lipidA [periplasm] | several | - | NZ_CP050956_1_900 | -
LPS heptose kinase I (LPS core synthesis) | ATP + Heptosyl-heptosyl-kdo2-lipidA -> ADP + H+ + Phospho-heptosyl-heptosyl-kdo2-lipidA | cytosol | - | - | -
Heptosyltransferase III (LPS core synthesis) | ADP-L-glycero-D-manno-heptose + Phospho-heptosyl-heptosyl-kdo2-lipidA -> ADP + H+ + Heptosyl-phospho-heptosyl-heptosyl-kdo2-lipidA | cytosol | - | NZ_CP050956_1_1302 | -
LPS heptose kinase II (LPS core synthesis) | ATP + Heptosyl-phospho-heptosyl-heptosyl-kdo2-lipidA -> ADP + H+ + Phospho-heptosyl-phospho-heptosyl-heptosyl-kdo2-lipidA | cytosol | - | - | -
3-deoxy-D-manno-octulosonic acid transferase III (LPS core biosynthesis) | CMP-3-deoxy-D-manno-octulosonate + Phospho-heptosyl-phospho-heptosyl-heptosyl-kdo2-lipidA -> CMP + H+ + Kdo-phospho-heptosyl-phospho-heptosyl-heptosyl-kdo2-lipidA | cytosol | - | - | -
Rhamnosyltransferase I (LPS core biosynthesis) | DTDP-L-rhamnose + Kdo-phospho-heptosyl-phospho-heptosyl-heptosyl-kdo2-lipidA -> DTDP + H+ + Inner core oligosaccharide lipid A (E coli) | cytosol | - | NZ_CP050956_1_79 | -
Glucosyltransferase I (LPS core synthesis) | Inner core oligosaccharide lipid A (E coli) + UDPglucose -> Glucosyl-inner core oligosaccharide lipid A + H+ + UDP | cytosol | - | NZ_CP050956_1_2534 | -
Galactosyltransferase I (LPS core synthesis) | Glucosyl-inner core oligosaccharide lipid A + UDPglucose -> Galactosyl-glucosyl-inner core oligosaccharide lipid A + H+ + UDP | cytosol | - | - | -
Glucosyltransferase II (LPS core synthesis) | Galactosyl-glucosyl-inner core oligosaccharide lipid A + UDPglucose -> Glucosyl-galactosyl-glucosyl-inner core oligosaccharide lipid A + H+ + UDP | cytosol | - | - | -
Glucosyltransferase III (LPS core synthesis) | Glucosyl-galactosyl-glucosyl-inner core oligosaccharide lipid A + UDPglucose -> Glucosyl-glucosyl-galactosyl-glucosyl-inner core oligosaccharide lipid A + H+ + UDP | cytosol | - | NZ_CP050956_1_3959 | -
Heptosyltransferase IV (LPS core synthesis) | ADP-L-glycero-D-manno-heptose + Glucosyl-glucosyl-galactosyl-glucosyl-inner core oligosaccharide lipid A -> ADP + Core oligosaccharide lipid A + H+ | cytosol | 2.4.1.56 | - | -
Core oligosaccharide lipid A transport via ABC system (periplasm) | ATP [cytosol] + Core oligosaccharide lipid A [cytosol] + H2O [cytosol] -> ADP [cytosol] + H+ [cytosol] + Phosphate [cytosol] + Core oligosaccharide lipid A [periplasm] | several | - | NZ_CP050956_1_1414 or NZ_CP050956_1_1648 | -
Core oligosaccharide lipid A transport via ABC system (periplasm to extracellular) | ATP [cytosol] + H2O [cytosol] + Core oligosaccharide lipid A [periplasm] -> ADP [cytosol] + H+ [cytosol] + Phosphate [cytosol] + Core oligosaccharide lipid A [extracellular space] | several | - | NZ_CP050956_1_868 | -
Lipid A core kinase (periplasm) | Core oligosaccharide lipid A + Undecaprenyl diphosphate -> Core oligosaccharide lipid A diphosphate + Undecaprenyl phosphate | periplasm | - | - | -
Core oligosaccharide lipid A diphosphate transport via ABC system (periplasm to extracellular) | ATP [cytosol] + H2O [cytosol] + Core oligosaccharide lipid A diphosphate [periplasm] -> ADP [cytosol] + H+ [cytosol] + Phosphate [cytosol] + Core oligosaccharide lipid A diphosphate [extracellular space] | several | - | NZ_CP050956_1_868 | -
O16 anitgen (x4) ligase (periplasm) | Core oligosaccharide lipid A + (O16 antigen)x4 undecaprenyl diphosphate -> H+ + (O16 antigen)x4 core oligosaccharide lipid A + Undecaprenyl diphosphate | periplasm | - | - | -
O16 antigen (x4) core oligosaccharide lipid A transport via ABC system (periplasm to extracellular) | ATP [cytosol] + H2O [cytosol] + (O16 antigen)x4 core oligosaccharide lipid A [periplasm] -> ADP [cytosol] + H+ [cytosol] + Phosphate [cytosol] + (O16 antigen)x4 core oligosaccharide lipid A [extracellular space] | several | - | NZ_CP050956_1_868 | -
Lipid A transport via ABC system (periplasm) | ATP [cytosol] + H2O [cytosol] + KDO(2)-lipid (A) [cytosol] -> ADP [cytosol] + H+ [cytosol] + Phosphate [cytosol] + KDO(2)-lipid (A) [periplasm] | several | - | NZ_CP050956_1_1414 or NZ_CP050956_1_1648 or NZ_CP050956_1_900 | -
Lipid A transport via ABC system (periplasm to extracellular) | ATP [cytosol] + H2O [cytosol] + KDO(2)-lipid (A) [periplasm] -> ADP [cytosol] + H+ [cytosol] + Phosphate [cytosol] + KDO(2)-lipid (A) [extracellular space] | several | - | NZ_CP050956_1_868 or (NZ_CP050956_1_2012 and NZ_CP050956_1_2235 and NZ_CP050956_1_3273 and NZ_CP050956_1_868) | -
Phosphoethanolamine transferase (c-C16:1) | KDO(2)-lipid (A) + Phosphatidylethanolamine (dihexadec-9enoyl, n-C16:1) -> 1,2-Diacyl-sn-glycerol (dihexadec-9-enoyl, n-C16:1) + Phosphoethanolamine KDO(2)-lipid (A) | periplasm | - | NZ_CP050956_1_3182 | -
Phosphoethanolamine lipid A transport via ABC system (periplasm to extracellular) | ATP [cytosol] + H2O [cytosol] + Phosphoethanolamine KDO(2)-lipid (A) [periplasm] -> ADP [cytosol] + H+ [cytosol] + Phosphate [cytosol] + Phosphoethanolamine KDO(2)-lipid (A) [extracellular space] | several | - | NZ_CP050956_1_868 | -
Phosphoethanolamine transferase (c-C16:1) | KDO(2)-lipid (A) + Phosphatidylethanolamine (dioctadec-11-enoyl, n-C18:1) -> 1,2-Diacyl-sn-glycerol (dioctadec-11-enoyl, n-C18:1) + Phosphoethanolamine KDO(2)-lipid (A) | periplasm | - | NZ_CP050956_1_3182 | -
Endotoxin Synthesis (palmitoleoyl ACP) | Cis-hexadec-9-enoyl-[acyl-carrier protein] (n-C16:1) + KDO(2)-lipid IV(A) -> Acyl carrier protein + KDO(2)-lipid IV(A) with palmitoleoyl | cytosol | - | - | -
Endotoxin Synthesis (myristoyl transferase) | KDO(2)-lipid IV(A) with palmitoleoyl + Myristoyl-ACP (n-C14:0ACP) -> Acyl carrier protein + Cold adapted KDO(2)-lipid (A) | cytosol | - | - | -
Lipid (cold) A transport via ABC system (periplasm) | ATP [cytosol] + H2O [cytosol] + Cold adapted KDO(2)-lipid (A) [cytosol] -> ADP [cytosol] + H+ [cytosol] + Phosphate [cytosol] + Cold adapted KDO(2)-lipid (A) [periplasm] | several | - | NZ_CP050956_1_1414 or NZ_CP050956_1_1648 | -
Cold lipid A transport via ABC system (periplasm to extracellular) | ATP [cytosol] + H2O [cytosol] + Cold adapted KDO(2)-lipid (A) [periplasm] -> ADP [cytosol] + H+ [cytosol] + Phosphate [cytosol] + Cold adapted KDO(2)-lipid (A) [extracellular space] | several | - | NZ_CP050956_1_868 | -
Rhamanosyl-N-acetylglucosamyl-undecaprenyl diphosphate O-acetyltransferase (LPS O16 antigen biosynthesis) | Acetyl-CoA + Rhamanosyl-N-acetylglucosamyl-undecaprenyl diphosphate -> O-acetyl-rhamanosyl-N-acetylglucosamyl-undecaprenyl diphosphate + Coenzyme A | cytosol | - | NZ_CP050956_1_2549 | -
Glucosyltransferase I (LPS O16 antigen biosynthesis) | O-acetyl-rhamanosyl-N-acetylglucosamyl-undecaprenyl diphosphate + UDPglucose -> Glucosyl-O-acetyl-rhamanosyl-N-acetylglucosamyl-undecaprenyl diphosphate + H+ + UDP | cytosol | - | - | -
Galactofuranosyltransferase (LPS O16 antigen biosynthesis) | Glucosyl-O-acetyl-rhamanosyl-N-acetylglucosamyl-undecaprenyl diphosphate + UDP-D-galacto-1,4-furanose -> Galactofuranosyl-glucosyl-O-acetyl-rhamanosyl-N-acetylglucosamyl-undecaprenyl diphosphate + H+ + UDP | cytosol | - | - | -
Glucosyltransferase II (LPS O16 antigen biosynthesis) | Galactofuranosyl-glucosyl-O-acetyl-rhamanosyl-N-acetylglucosamyl-undecaprenyl diphosphate + UDPglucose -> H+ + O16 antigen undecaprenyl diphosphate + UDP | cytosol | - | - | -
O16 antigen (flippase, cytoplasm to periplasm) | O16 antigen undecaprenyl diphosphate [cytosol] -> O16 antigen undecaprenyl diphosphate [periplasm] | several | - | NZ_CP050956_1_3348 | -
O16 antigen polymerase (periplasm) | 2 O16 antigen undecaprenyl diphosphate -> H+ + (O16 antigen)x2 undecaprenyl diphosphate + Undecaprenyl diphosphate | periplasm | - | - | -
O16 antigen polymerase (periplasm) | (O16 antigen)x2 undecaprenyl diphosphate + O16 antigen undecaprenyl diphosphate -> H+ + (O16 antigen)x3 undecaprenyl diphosphate + Undecaprenyl diphosphate | periplasm | - | - | -
O16 antigen polymerase (periplasm) | (O16 antigen)x3 undecaprenyl diphosphate + O16 antigen undecaprenyl diphosphate -> H+ + (O16 antigen)x4 undecaprenyl diphosphate + Undecaprenyl diphosphate | periplasm | - | - | -
Sedoheptulose 7-phosphate isomerase | Sedoheptulose 7-phosphate -> D-Glycero-D-manno-heptose 7-phosphate | cytosol | 5.3.1.28 | NZ_CP050956_1_2830 | -
D-glycero-D-manno-heptose 7-phosphate kinase | ATP + D-Glycero-D-manno-heptose 7-phosphate -> ADP + D-Glycero-D-manno-heptose 1,7-bisphosphate + H+ | cytosol | - | NZ_CP050956_1_3741 or NZ_CP050956_1_3901 | -
D-glycero-D-manno-heptose 1,7-bisphosphate phosphatase | D-Glycero-D-manno-heptose 1,7-bisphosphate + H2O -> D-Glycero-D-manno-heptose 1-phosphate + Phosphate | cytosol | - | NZ_CP050956_1_2831 | -
D-glycero-D-manno-hepose 1-phosphate adenyltransferase | ATP + D-Glycero-D-manno-heptose 1-phosphate + H+ -> ADP-D-glycero-D-manno-heptose + Diphosphate | cytosol | 2.7.7.70 | NZ_CP050956_1_3741 or NZ_CP050956_1_3901 | -
ADP-D-glycero-D-manno-heptose epimerase | ADP-D-glycero-D-manno-heptose -> ADP-L-glycero-D-manno-heptose | cytosol | 5.1.3.20 | NZ_CP050956_1_3695 | -
UDP-N-acetylglucosamine 3-dehydrogenase, NAD-dependent | Nicotinamide adenine dinucleotide + UDP-N-acetyl-D-glucosamine <-> H+ + Nicotinamide adenine dinucleotide - reduced + UDP-2-acetamido-2-deoxy-alpha-D-ribo-hexopyranos-3-ulose | cytosol | - | NZ_CP050956_1_1685 | -
UDP-2-acetamido-2-deoxy-alpha-D-ribo-hexopyranos-3-ulose 3-aminotransferase | L-Glutamate + UDP-2-acetamido-2-deoxy-alpha-D-ribo-hexopyranos-3-ulose <-> 2-Oxoglutarate + UDP-2-N-acetylglucose-2,3-diamine | cytosol | - | NZ_CP050956_1_1275 | -
UDP-4''-ketopentose:UDP-4-amino-4-deoxy-L-arabinose aminotransferase | L-Glutamate + UDP-4-keto-pyranose <-> 2-Oxoglutarate + Uridine 5''-diphospho-{beta}-4-deoxy-4-amino-L-arabinose | cytosol | 2.6.1.87 | NZ_CP050956_1_2357 or NZ_CP050956_1_2649 or NZ_CP050956_1_3970 or NZ_CP050956_1_84 | -
UDP-L-Ara4N formyltransferase | 10-Formyltetrahydrofolate + Uridine 5''-diphospho-{beta}-4-deoxy-4-amino-L-arabinose -> H+ + 5,6,7,8-Tetrahydrofolate + Uridine 5''-diphospho-{beta}-4-deoxy-4-formamido-L-arabinose | cytosol | 2.1.2.13 | NZ_CP050956_1_2638 | -
UDP-glucuronate C-4'' decarboxylase | Nicotinamide adenine dinucleotide + UDP-D-glucuronate -> CO2 + Nicotinamide adenine dinucleotide - reduced + UDP-4-keto-pyranose | cytosol | 1.1.1.305 | - | -

Genes: NZ_CP050956_1_3695, NZ_CP050956_1_868, NZ_CP050956_1_1414, NZ_CP050956_1_1648, NZ_CP050956_1_2534, NZ_CP050956_1_3959, NZ_CP050956_1_900, NZ_CP050956_1_2012, NZ_CP050956_1_2235, NZ_CP050956_1_3273, NZ_CP050956_1_3741, NZ_CP050956_1_3901, NZ_CP050956_1_2831, NZ_CP050956_1_1302, NZ_CP050956_1_4197, NZ_CP050956_1_2692, NZ_CP050956_1_2800, NZ_CP050956_1_3379, NZ_CP050956_1_1106, NZ_CP050956_1_754, NZ_CP050956_1_2549, NZ_CP050956_1_3348, NZ_CP050956_1_3182, NZ_CP050956_1_79, NZ_CP050956_1_2830, NZ_CP050956_1_2492, NZ_CP050956_1_487, NZ_CP050956_1_1685, NZ_CP050956_1_1275, NZ_CP050956_1_124, NZ_CP050956_1_1314, NZ_CP050956_1_489, NZ_CP050956_1_2357, NZ_CP050956_1_2649, NZ_CP050956_1_3970, NZ_CP050956_1_84, NZ_CP050956_1_488, NZ_CP050956_1_2638, NZ_CP050956_1_2699, NZ_CP050956_1_1063

Subsystem: Lipopolysaccharide Biosynthesis / Recycling